One subsystem of Model Exported from COBRA Toolbox (emilpaulitz/PCM), a genome-scale metabolic model of Arabidopsis thaliana: 3 reactions and 8 genes.

- Pyruvate + Aspartate 4-semialdehyde => H2O, water + H+, proton + (2S,4S)-4-Hydroxy-2,3,4,5-tetrahydrodipicolinate in the chloroplast. Tetrahydrodipicolinate synthase (EC 4.3.3.7), encoded by lcl_NW_015834480.1_prot_XP_016505635.1_18953 or lcl_NW_015912912.1_prot_XP_016462988.1_56154.
- H2O, water + Glutamate + H+, proton + 2,3,4,5-Tetrahydrodipicolinate => alpha-Ketoglutarate, 2-Oxoglutarate + Diaminopimelate in the chloroplast. DAP aminotransferase (EC 2.6.1.83), encoded by LOC107763425 or LOC107811239.
- H+, proton + meso-Diaminopimelate => CO2, carbon dioxide + Lysine in the chloroplast. DAP decarboxylase (EC 4.1.1.20), encoded by LOC107792812 or LOC107794250 or lcl_NW_015921639.1_prot_XP_016470536.1_62975 or lcl_NW_015923663.1_prot_XP_016472215.1_64471.

Subsystem: lysine synthesis